Tetrahydrobiopterin metabolism in Salmonella enterica subsp enterica serovar Agona str 40 E 08
Subsystem of AGORA2 Salmonella enterica subsp enterica serovar Agona str 40 E 08, a genome-scale metabolic model of Salmonella enterica subsp enterica serovar Agona str 40 E 08, version 2.01. It holds 3 reactions and 2 genes.

reaction | equation | compartment | EC | gene rule | PMID
6, 7-Dihydropteridine Reductase | 6,7-dihydrobiopterin + proton + Nicotinamide adenine dinucleotide - reduced → Nicotinamide adenine dinucleotide + 5,6,7,8-tetrahydrobiopterin | cytosol | 1.5.1.34 | SA40A_RS11470 | -
GTP Cyclohydrolase I | GTP + Water → 7,8-dihydroneopterin 3-triphosphate(4-) + Formate + proton | cytosol | 3.5.4.16 | 1265622.3.3608_1.peg | -
NADPH:6, 7-Dihydropteridine Oxidoreductase Ec:1.5.1.34 | 6,7-dihydrobiopterin + proton + Nicotinamide adenine dinucleotide phosphate - reduced → Nicotinamide adenine dinucleotide phosphate + 5,6,7,8-tetrahydrobiopterin | cytosol | - | SA40A_RS11470 | -